One subsystem of Anaeromyxobacter dehalogenans 2CP-C SEED model (ModelSEED/ProjectNotebooks), a genome-scale metabolic model of Anaeromyxobacter dehalogenans: 5 reactions and 5 genes.

1. (S)-Malate:NADP+ oxidoreductase(oxaloacetate-decarboxylating), EC 1.1.1.38
   NADP + L-Malate => NADPH + CO2 + Pyruvate  (cytosol)
   Genes: peg.3916

2. Pyruvate:carbon-dioxide ligase (ADP-forming), EC 6.4.1.1
   ATP + Pyruvate + H2CO3 <=> ADP + Phosphate + Oxaloacetate + H+  (cytosol)
   Genes: peg.3007

3. GTP:oxaloacetate carboxy-lyase (transphosphorylating), EC 4.1.1.32
   Oxaloacetate + GTP + H+ => CO2 + GDP + Phosphoenolpyruvate  (cytosol)
   Genes: peg.3664

4. ATP:pyruvate,orthophosphate phosphotransferase, EC 2.7.9.1
   ATP + Phosphate + Pyruvate + H+ <=> PPi + AMP + Phosphoenolpyruvate  (cytosol)
   Genes: peg.4030

5. ATP:pyruvate O2-phosphotransferase, EC 2.7.1.40
   ATP + Pyruvate <=> ADP + Phosphoenolpyruvate  (cytosol)
   Genes: peg.4220

Subsystem: Pyruvate metabolism I: anaplerotic reactions, PEP